# Cardiolipin Biosynthesis CL(i-12:0/i-17:0/i-18:0/i-13:0) (SMP0052900, PW053808)

Organism: Homo sapiens
Category: Disease

## Summary
Cardiolipin (CL) is an important component of the inner mitochondrial membrane where it constitutes about 20% of the total lipid composition. It is essential for the optimal function of numerous enzymes that are involved in mitochondrial energy metabolism. (Wikipedia) Cardiolipin biosynthesis occurs mainly in the mitochondria, but there also exists an alternative synthesis route for CDP-diacylglycerol that takes place in the endoplasmic reticulum. This second route may supplement this pathway. All membrane-localized enzymes are coloured dark green in the image. First, dihydroxyacetone phosphate (or glycerone phosphate) from glycolysis is used by the cytosolic enzyme glycerol-3-phosphate dehydrogenase [NAD(+)] to synthesize sn-glycerol 3-phosphate. Second, the mitochondrial outer membrane enzyme glycerol-3-phosphate acyltransferase esterifies an acyl-group to the sn-1 position of sn-glycerol 3-phosphate to form 1-acyl-sn-glycerol 3-phosphate (lysophosphatidic acid or LPA). Third, the enzyme 1-acyl-sn-glycerol-3-phosphate acyltransferase converts LPA into phosphatidic acid (PA or 1,2-diacyl-sn-glycerol 3-phosphate) by esterifying an acyl-group to the sn-2 position of the glycerol backbone. PA is then transferred to the inner mitochondrial membrane to continue cardiolipin synthesis. Fourth, magnesium-dependent phosphatidate cytidylyltransferase catalyzes the conversion of PA into CDP-diacylglycerol. Fifth, CDP-diacylglycerol--glycerol-3-phosphate 3-phosphatidyltransferase synthesizes phosphatidylglycerophosphate (PGP). Sixth, phosphatidylglycerophosphatase and protein-tyrosine phosphatase dephosphorylates PGP to form phosphatidylglycerol (PG). Last, cardiolipin synthase catalyzes the synthesis of cardiolipin by transferring a phosphatidyl group from a second CDP-diacylglycerol to PG. It requires a divalent metal cation cofactor. Newly synthesized cardiolipins undergo remodeling, a process carried out by the enzyme tafazzin. A mutated tafazzin gene disrupts this post-synthetic remodeling and causes Barth syndrome (BTHS), an X-linked human disease (PMID: 16973164). BTHS patients seem to lack acyl specificity and consequently, many potential cardiolipin species can exist (PMID: 16226238).

## Steps
1. NADH + Dihydroxyacetone phosphate + Hydrogen Ion => NAD + Glycerol 3-phosphate; catalysed by Glycerol-3-phosphate dehydrogenase [NAD(+)], cytoplasmic (GPD1)
2. Isododecanoyl-CoA + Glycerol 3-phosphate => Coenzyme A + LPA(i-12:0/0:0); catalysed by Glycerol-3-phosphate acyltransferase 1, mitochondrial (GPAM)
3. LPA(i-12:0/0:0) + Isoheptadecanoyl-CoA => Coenzyme A + PA(i-12:0/i-17:0); catalysed by 1-acyl-sn-glycerol-3-phosphate acyltransferase epsilon (AGPAT5)
4. Cytidine triphosphate + PA(i-12:0/i-17:0) => CDP-DG(i-12:0/i-17:0) + Pyrophosphate; catalysed by Phosphatidate cytidylyltransferase 2 (CDS2); EC 2.7.7.41
5. CDP-DG(i-12:0/i-17:0) + Glycerol 3-phosphate => Cytidine monophosphate + PGP(i-12:0/i-17:0); catalysed by CDP-diacylglycerol--glycerol-3-phosphate 3-phosphatidyltransferase, mitochondrial (PGS1); EC 2.7.8.5
6. PGP(i-12:0/i-17:0) + Water => PG(i-12:0/i-17:0) + Phosphate; catalysed by Phosphatidylglycerophosphatase and protein-tyrosine phosphatase 1 (PTPMT1)
7. CDP-DG(i-18:0/i-13:0) + PG(i-12:0/i-17:0) => Cytidine monophosphate + CL(i-12:0/i-17:0/i-18:0/i-13:0); catalysed by Cardiolipin synthase (CRLS1)

## Linked pathways
Glycolysis via Dihydroxyacetone phosphate

## Proteins
Phosphatidate cytidylyltransferase 2 (CDS2, O95674); Cardiolipin synthase (CRLS1, Q9UJA2); CDP-diacylglycerol--glycerol-3-phosphate 3-phosphatidyltransferase, mitochondrial (PGS1, Q32NB8); Glycerol-3-phosphate acyltransferase 1, mitochondrial (GPAM, Q9HCL2); Glycerol-3-phosphate dehydrogenase [NAD(+)], cytoplasmic (GPD1, P21695); Phosphatidylglycerophosphatase and protein-tyrosine phosphatase 1 (PTPMT1, Q8WUK0); 1-acyl-sn-glycerol-3-phosphate acyltransferase epsilon (AGPAT5, Q9NUQ2)

## Metabolites
CDP-DG(i-12:0/i-17:0); CDP-DG(i-18:0/i-13:0); CL(i-12:0/i-17:0/i-18:0/i-13:0); Coenzyme A; Cytidine monophosphate; Cytidine triphosphate; Dihydroxyacetone phosphate; Glycerol 3-phosphate; Hydrogen Ion; Isododecanoyl-CoA; Isoheptadecanoyl-CoA; LPA(i-12:0/0:0); NAD; NADH; PA(i-12:0/i-17:0); PG(i-12:0/i-17:0); PGP(i-12:0/i-17:0); Phosphate; Pyrophosphate; Water

## References
PMID 16678169, PMID 21173190, PMID 22409430, PMID 18238778, PMID 16460752, PMID 24549054, PMID 7772607, PMID 14702039, PMID 17974005